Lipid Metabolism in an organism or community that the file does not name
Subsystem of SRR9274689.asm1 (Gibbons-Lab/2021_microbiome_course_data), a genome-scale metabolic model of an organism or community that the file does not name. It holds 11 reactions and 8 genes.
The model file names no subsystems; reactions are grouped by the subsystem or pathway that their identifiers have in BiGG, VMH, KEGG or MetaCyc, so a group may be only a fragment of its pathway.

1. 3-Methyl-2-oxopentanoate:lipoamide oxidoreductase(decarboxylating and acceptor-2-methylpropanoylating), EC 1.2.4.4
   (S)-3-Methyl-2-oxopentanoate + H+ + Lipoamide -> S-(2-Methylbutanoyl)-dihydrolipoamide + CO2  (cytosol)
   Genes: k141_258_2
   MetaNetX MNXR94911

2. S-2-methylbutanoyl-CoA enzyme N6-dihydrolipoyllysine
   S-(2-Methylbutanoyl)-dihydrolipoamide + CoA <-> 2-Methylbutanoyl-CoA + Dihydrolipoamide  (cytosol)
   Genes: k141_258_3

3. 2-methylpropanoyl-CoA enzyme N6-dihydrolipoyllysine
   Dihydrolipoamide + Isobutyryl-CoA <-> S-(2-Methylpropanoyl)-dihydrolipoamide + CoA + H+  (cytosol)
   Genes: k141_258_3

4. Alkaline phosphatase
   Dihydroxyacetone phosphate + H2O -> Dihydroxyacetone + Phosphate  (cytosol)
   Genes: k141_268_27

5. BKDA2
   3-Methyl-2-oxobutanoate + Lipoamide -> S-(2-Methylpropanoyl)-dihydrolipoamide + CO2  (cytosol)
   Genes: k141_258_2

6. Glycerate kinase
   ATP + (R)-Glycerate -> 3-Phospho-D-glycerate + ADP + H+  (cytosol)
   Genes: k141_71_11

7. Glycerophosphodiester phosphodiesterase (Glycerophosphocholine)
   Sn-Glycero-3-phosphocholine + H2O -> Choline + Glycerol 3-phosphate + H+  (extracellular space)
   Genes: k141_102_24 or k141_275_19 or k141_275_8

8. Glycerophosphodiester phosphodiesterase (Glycerophosphoethanolamine)
   Glycerophosphoglycerol + H2O -> Glycerol 3-phosphate + Glycerol + H+  (extracellular space)
   Genes: k141_102_24 or k141_275_19 or k141_275_8

9. Glycerophosphodiester phosphodiesterase (Glycerophosphoserine)
   Glycerophosphoserine + H2O -> Glycerol 3-phosphate + H+ + L-Serine  (extracellular space)
   Genes: k141_102_24 or k141_275_19 or k141_275_8

10. Glycerophosphodiester phosphodiesterase (Glycerophosphoglycerol)
   Glycerophosphoglycerol [extracellular space] + H2O [cytosol] -> Glycerol 3-phosphate [cytosol] + Glycerol [cytosol] + H+ [cytosol]
   Genes: k141_102_24 or k141_275_19 or k141_275_8

11. NAD diphosphatase, peroxisomal
   H2O + NAD+ <-> AMP + NMN + 2 H+  (cytosol)
   Genes: k141_105_2